One subsystem of AGORA2 Streptococcus mitis SK1073, a genome-scale metabolic model of Streptococcus mitis SK1073, version 2.01: 24 reactions and 34 genes.

1. Methyltransferase, EC 2.1.1.-
   5 Methyltetrahydropteroyltri L glutamate + S-Adenosyl-L-homocysteine + proton ⇌ S-Adenosyl-L-methionine + Tetrahydropteroyltri L glutamate  (cytosol)
   Genes: HMPREF9958_RS07110
   MetaNetX MNXR29256

2. S-adenosyl-L-methionine:S-adenosyl-L-methionine 3-amino-3-carboxypropyltransferase
   3 S-Adenosyl-L-methionine ⇌ 3 5-Methylthioadenosine + 4 proton + Nicotianamine  (cytosol)
   Genes: HMPREF9958_RS08995

3. Adenosylhomocysteinase, EC 3.3.1.1
   S-Adenosyl-L-homocysteine + Water ⇌ Adenosine + L-homocysteine  (cytosol)
   Genes: WP_000158728.1 or WP_000844699.1 or HMPREF9958_RS08900 or HMPREF9958_RS07245 or WP_000233714.1
   MetaNetX MNXR578

4. O-Acetyl-L-homoserine acetate-lyase, EC 2.5.1.49
   O-Acetyl-L-homoserine + Reduced thioredoxin + thiosulfate(2-) ⇌ Acetate + proton + L-homocysteine + Sulfite + Oxidized thioredoxin  (cytosol)
   Genes: HMPREF9958_RS09455
   MetaNetX MNXR93985

5. cysteine synthase (Thiosulfate), EC 2.5.1.47
   O-Acetyl-L-serine + Reduced thioredoxin + thiosulfate(2-) ⇌ Acetate + L-cysteine + proton + Sulfite + Oxidized thioredoxin  (cytosol)
   Genes: HMPREF9958_RS08995
   MetaNetX MNXR82091

6. Cysteine Desulfhydrase, EC 4.4.1.1
   L-cysteine + Water → Hydrogen sulfide + Ammonium + Pyruvate  (cytosol)
   Genes: HMPREF9958_RS06505
   MetaNetX MNXR82085

7. O-acetylhomoserine (thiol)-lyase, EC 2.5.1.49
   O-Acetyl-L-homoserine + Hydrogen sulfide → Acetate + proton + L-homocysteine  (cytosol)
   Genes: 1008452.3.1257.peg
   MetaNetX MNXR30666

8. Cystathionine Beta-Synthase, EC 4.2.1.22
   L-homocysteine + L-serine → L-cystathionine + Water  (cytosol)
   Genes: 1008452.3.1169_5.peg
   Rhea 10115; KEGG R01290; MetaNetX MNXR97019

9. cystathionine b-lyase, EC 4.4.1.8
   L-cystathionine + Water → L-homocysteine + Ammonium + Pyruvate  (cytosol)
   Genes: 1008452.3.658_18.peg
   MetaNetX MNXR93712

10. 5 methyltetrahydropteroyltriglutamate homocysteine S methyltransferase, EC 2.1.1.14
   5 Methyltetrahydropteroyltri L glutamate + L-homocysteine → L-methionine + Tetrahydropteroyltri L glutamate  (cytosol)
   Genes: 1008452.3.781_18.peg
   MetaNetX MNXR7613

11. Methionine Adenosyltransferase, EC 2.5.1.6
   ATP + Water + L-methionine → S-Adenosyl-L-methionine + hydrogenphosphate + Diphosphate  (cytosol)
   Genes: HMPREF9958_RS11510 or HMPREF9958_RS10735
   Rhea 21083; KEGG R00177; MetaNetX MNXR101407

12. L-methionine-S-oxide reductase, reversible, EC 1.8.4.13, 1.8.4.14
   L-Methionine Sulfoxide + Reduced thioredoxin ⇌ Water + L-methionine + Oxidized thioredoxin  (cytosol)
   Genes: HMPREF9958_RS06575 or HMPREF9958_RS05685
   MetaNetX MNXR83306

13. 3-sulfolactate bisulfite-lyase
   3-Sulfolactate ⇌ proton + Pyruvate + Sulfite  (cytosol)
   Genes: WP_000157153.1 or HMPREF9958_RS11260 or KK076_RS06710 [WP_001052638.1]

14. O-succinylhomoserine lyase reversible, EC 4.2.99.9
   L-cysteine + O-Succinyl-L-homoserine ⇌ L-cystathionine + proton + Succinate  (cytosol)
   Genes: WP_000031941.1 or HMPREF9958_RS06675
   MetaNetX MNXR15065

15. O-succinylhomoserine lyase (elimination), reversible, EC 4.2.99.9
   Water + O-Succinyl-L-homoserine ⇌ 2-Oxobutanoate + proton + Ammonium + Succinate  (cytosol)
   Genes: HMPREF9958_RS06675 or WP_000031941.1
   MetaNetX MNXR84197

16. cysteine synthase, EC 2.5.1.47
   O-Acetyl-L-serine + Hydrogen sulfide → Acetate + L-cysteine + proton  (cytosol)
   Genes: 1008452.3.1169_5.peg
   MetaNetX MNXR30965

17. O-Acetyl-L-homoserine succinate-lyase (adding cysteine), EC 2.5.1.48
   O-Acetyl-L-homoserine + L-cysteine → Acetate + L-cystathionine + proton  (cytosol)
   Genes: 1008452.3.694.peg
   MetaNetX MNXR79604

18. O-succinylhomoserine lyase (H2S), irreversible, EC 4.2.99.9
   Hydrogen sulfide + O-Succinyl-L-homoserine → proton + L-homocysteine + Succinate  (cytosol)
   Genes: HMPREF9958_RS09455
   MetaNetX MNXR32404

19. S-adenosylhomocysteine nucleosidase reversible, EC 3.2.2.9
   S-Adenosyl-L-homocysteine + Water ⇌ Adenine + S-Ribosyl-L-homocysteine  (cytosol)
   Genes: HMPREF9958_RS12520 and HMPREF9958_RS12520
   MetaNetX MNXR579

20. S-ribosylhomocysteine cleavage enzyme, EC 4.4.1.21
   S-Ribosyl-L-homocysteine → 4,5-dihydroxy-2,3-pentanedione + L-homocysteine  (cytosol)
   Genes: HMPREF9958_RS09310 or WP_000032547.1
   MetaNetX MNXR4623

21. homoserine O-succinyltransferase, EC 2.3.1.46
   L-homoserine + Succinyl-CoA → Coenzyme A + O-Succinyl-L-homoserine  (cytosol)
   Genes: 1008452.3.746.peg
   MetaNetX MNXR3051

22. 3-Mercaptolactate:NAD+ Oxidoreductase, EC 1.1.1.27
   3-Mercaptolactate + Nicotinamide adenine dinucleotide ⇌ proton + 3-mercaptopyruvate + Nicotinamide adenine dinucleotide - reduced  (cytosol)
   Genes: HMPREF9958_RS09435 or WP_000204729.1
   MetaNetX MNXR69411

23. Serine acetyltransferase (EC 2.3.1.30)
   Acetyl-CoA + L-serine → O-Acetyl-L-serine + Coenzyme A  (cytosol)
   Genes: 1008452.3.1217_4.peg or 1008452.3.271_3.peg or 1008452.3.778_1.peg
   MetaNetX MNXR4808

24. L-Serine Ammonia-Lyase Ec:4.3.1.17
   L-serine → Ammonium + Pyruvate  (cytosol)
   Genes: HMPREF9958_RS08675 and HMPREF9958_RS08680
   MetaNetX MNXR84190

Subsystem: Methionine and cysteine metabolism